KG1 (YunliEricHsieh/IMIC): Transport, Mitochondrial
Organism: an organism or community that the file does not name
6 reactions and 7 genes.
The model file names no subsystems; reactions are grouped by the subsystem or pathway that their identifiers have in BiGG, VMH, KEGG or MetaCyc, so a group may be only a fragment of its pathway.

1. SERt2 (rxn05307_c0), EC 2.A.42.-.-
   L-Serine [extracellular space] + H+ [extracellular space] <-> L-Serine [cytosol] + H+ [cytosol]
   Genes: gene-HLX43_00845 and gene-HLX43_01070
   MetaNetX MNXR104352

2. Aspartate-H+ symport (rxn05217_c0)
   L-Aspartate [extracellular space] + H+ [extracellular space] <-> L-Aspartate [cytosol] + H+ [cytosol]
   Genes: gene-HLX43_00555 or gene-HLX43_00555
   MetaNetX MNXR96106

3. iron (II) transport via diffusion (extracellular to periplasm) (rxn08475_c0)
   Fe2+ [cytosol] <-> Fe2+ [extracellular space]
   Genes: gene-HLX43_01945 and gene-HLX43_12665
   MetaNetX MNXR99505

4. L-proline transport via diffusion (extracellular to periplasm) (rxn09193_c0)
   L-Proline [cytosol] -> L-Proline [extracellular space]
   Genes: gene-HLX43_01155 and gene-HLX43_12110
   MetaNetX MNXR103213

5. L-methionine reversible transport via proton symport (rxn09672_c0)
   H+ [extracellular space] + L-Methionine [extracellular space] <-> H+ [cytosol] + L-Methionine [cytosol]
   MetaNetX MNXR101490

6. THRt2 (rxn05300_c0)
   L-Threonine [extracellular space] + H+ [extracellular space] <-> L-Threonine [cytosol] + H+ [cytosol]
   MetaNetX MNXR104850

Genes: gene-HLX43_00845, gene-HLX43_01070, gene-HLX43_00555, gene-HLX43_01945, gene-HLX43_12665, gene-HLX43_01155, gene-HLX43_12110